AGORA2 Escherichia coli PA40: Bile acid metabolism
Organism: Escherichia coli PA40
3 reactions.

1. 7-alpha-hydroxysteroid dehydrogenase
   Cholate + NAD+ <=> 3alpha,12alpha-Dihydroxy-7-oxo-5beta-cholanate + H+ + NADH  (cytosol)

2. 7-alpha hydroxysteroid dehydrogenase, NAD+ dependent, cholate specific, periplasmatic
   Cholate [periplasm] + NAD+ [cytosol] <=> 3alpha,12alpha-Dihydroxy-7-oxo-5beta-cholanate [periplasm] + H+ [cytosol] + NADH [cytosol]

3. 7-alpha hydroxysteroid dehydrogenase, NAD+ dependent, chenodeoxycholate specific, periplasmatic
   chenodeoxycholate [periplasm] + NAD+ [cytosol] <=> 7-Dehydrochenodeoxycholate [periplasm] + H+ [cytosol] + NADH [cytosol]